Purine metabolism in Neorickettsia sennetsu (strain Miyayama)
Subsystem of Path2Models BMID000000141174, a genome-scale metabolic model of Neorickettsia sennetsu (strain Miyayama). It holds 50 reactions and 34 genes.
The model assigns no subsystems; reactions are grouped by the KEGG pathway of their KEGG reaction, so a group may be only a fragment of its pathway. Arrows are two-way because the pipeline did not curate directions.

1. ATP:D-ribose-5-phosphate diphosphotransferase, EC 2.7.6.1
   H(+) + AMP + 5-phosphoribosyl diphosphate ⇌ ATP + D-ribose 5-phosphate  (intracellular)
   Genes: NSE_0816

2. 5-phosphoribosylamine:diphosphate phospho-alpha-D-ribosyltransferase (glutamate-amidating), EC 2.4.2.14
   H2O + L-glutamine zwitterion + 5-phosphoribosyl diphosphate ⇌ diphosphate(3-) + 5-phosphonato-D-ribosylaminium(1-) + L-glutamate  (intracellular)
   Genes: NSE_0194

3. Xanthosine-5'-phosphate:L-glutamine amido-ligase (AMP-forming), EC 6.3.4.1, 6.3.5.2
   H2O + 5'-xanthylate(2-) + ATP + L-glutamine zwitterion ⇌ 2 H(+) + diphosphate(3-) + GMP(3-) + AMP + L-glutamate  (intracellular)
   Genes: NSE_0887

4. 5'-Phosphoribosylformylglycinamide:L-glutamine amido-ligase (ADP-forming), EC 6.3.5.3
   H2O + ATP + L-glutamine zwitterion + N(2)-formyl-N(1)-(5-phospho-D-ribosyl)glycinamide(2-) ⇌ H(+) + 2-(Formamido)-N1-(5-prime-phosphoribosyl)acetamidine + ADP + L-glutamate + phosphate  (intracellular)
   Genes: NSE_0448 or NSE_0812

5. 2-(Formamido)-N1-(5-phosphoribosyl)acetamidine cyclo-ligase (ADP-forming), EC 6.3.3.1
   H(+) + ATP + 2-(Formamido)-N1-(5-prime-phosphoribosyl)acetamidine ⇌ H(+) + 5-amino-1-(5-phosphonato-D-ribosyl)imidazol-3-ium + ADP + phosphate  (intracellular)
   Genes: NSE_0031

6. 5-amino-1-(5-phospho-D-ribosyl)imidazole:carbon-dioxide ligase (ADP-forming), EC 6.3.4.18
   2 H(+) + 5-carboxylatoamino-1-(5-O-phosphonato-D-ribosyl)imidazole(3-) + ADP + phosphate ⇌ ATP + 5-amino-1-(5-phosphonato-D-ribosyl)imidazol-3-ium + bicarbonate  (intracellular)
   Genes: NSE_0965

7. Xanthosine-5'-phosphate:ammonia ligase (AMP-forming), EC 6.3.4.1, 6.3.5.2
   2 H(+) + diphosphate(3-) + GMP(3-) + AMP ⇌ NH4(+) + 5'-xanthylate(2-) + ATP  (intracellular)
   Genes: NSE_0887

8. IMP:NAD+ oxidoreductase, EC 1.1.1.205
   H(+) + NADH(2-) + 5'-xanthylate(2-) ⇌ IMP(2-) + H2O + NAD(+)  (intracellular)
   Genes: NSE_0525

9. IMP:L-aspartate ligase (GDP-forming), EC 6.3.4.4
   H(+) + IMP(2-) + L-aspartate(1-) + GTP ⇌ 2 H(+) + GDP(2-) + N(6)-(1,2-dicarboxylatoethyl)-AMP(4-) + phosphate  (intracellular)
   Genes: NSE_0225

10. N6-(1,2-dicarboxyethyl)AMP AMP-lyase (fumarate-forming), EC 4.3.2.2
   AMP + fumarate(2-) ⇌ N(6)-(1,2-dicarboxylatoethyl)-AMP(4-)  (intracellular)
   Genes: NSE_0059

11. 2'-Deoxyguanosine 5'-diphosphate:oxidized-thioredoxin 2'-oxidoreductase, EC 1.17.4.1
   thioredoxin + GDP(2-) ⇌ thioredoxin disulfide + H2O + dGDP  (intracellular)
   Genes: NSE_0411 or NSE_0520

12. ATP:dGMP phosphotransferase, EC 2.7.4.12, 2.7.4.8
   dGDP + ADP ⇌ ATP + dGMP(2-)  (intracellular)
   Genes: NSE_0726

13. 2'-Deoxyguanosine 5'-monophosphate phosphohydrolase, EC 3.1.3.2, 3.1.3.31, 3.1.3.5, 3.1.3.6, 3.6.1.11
   H2O + dGMP(2-) ⇌ 2'-deoxyguanosine + phosphate  (intracellular)
   Genes: NSE_0374

14. dGTP triphosphohydrolase, EC 3.1.5.1
   H2O + dGTP(3-) ⇌ H(+) + triphosphate(4-) + 2'-deoxyguanosine  (intracellular)
   Genes: NSE_0460

15. ATP:deoxyguanosine 5'-phosphotransferase, EC 2.7.1.113, 2.7.1.74
   H(+) + dGMP(2-) + ADP ⇌ ATP + 2'-deoxyguanosine  (intracellular)
   Genes: NSE_0374

16. ATP:dGDP phosphotransferase, EC 2.7.4.6
   H(+) + ATP + dGDP ⇌ dGTP(3-) + ADP  (intracellular)
   Genes: NSE_0560

17. Deoxyguanosine 5'-triphosphate:DNA deoxynucleotidyltransferase (DNA-directed), EC 2.7.7.7
   diphosphate(3-) + DNA ⇌ dGTP(3-) + DNA  (intracellular)
   Genes: NSE_0167 or NSE_0170 or NSE_0377 or NSE_0470 or NSE_0492 or NSE_0644 or NSE_0675

18. dGTP:pyruvate 2-O-phosphotransferase, EC 2.7.1.40
   pyruvate + dGTP(3-) ⇌ H(+) + dGDP + phosphoenolpyruvate  (intracellular)
   Genes: NSE_0560

19. ATP:pyruvate 2-O-phosphotransferase, EC 2.7.1.40
   pyruvate + ATP ⇌ H(+) + ADP + phosphoenolpyruvate  (intracellular)
   Genes: NSE_0560

20. dATP:pyruvate 2-O-phosphotransferase, EC 2.7.1.40
   pyruvate + dATP ⇌ H(+) + dADP + phosphoenolpyruvate  (intracellular)
   Genes: NSE_0560

21. ATP:dADP phosphotransferase, EC 2.7.4.6
   ATP + dADP ⇌ dATP + ADP  (intracellular)
   Genes: NSE_0560

22. Deoxyadenosine 5'-triphosphate:DNA deoxynucleotidyltransferase (DNA-directed), EC 2.7.7.7
   diphosphate(3-) + DNA ⇌ dATP + DNA  (intracellular)
   Genes: NSE_0167 or NSE_0170 or NSE_0377 or NSE_0470 or NSE_0492 or NSE_0644 or NSE_0675

23. 2'-Deoxyadenosine 5'-diphosphate:oxidized-thioredoxin 2'-oxidoreductase, EC 1.17.4.1
   thioredoxin + ADP ⇌ thioredoxin disulfide + H2O + dADP  (intracellular)
   Genes: NSE_0411 or NSE_0520

24. ATP:dAMP phosphotransferase, EC 2.7.4.11, 2.7.4.3
   dADP + ADP ⇌ ATP + dAMP  (intracellular)
   Genes: NSE_0286

25. 2'-Deoxyadenosine 5'-monophosphate phosphohydrolase, EC 3.1.3.5
   H2O + dAMP ⇌ 2'-deoxyadenosine + phosphate  (intracellular)
   Genes: NSE_0374

26. ATP:deoxyadenosine 5'-phosphotransferase, EC 2.7.1.74, 2.7.1.76
   H(+) + dAMP + ADP ⇌ ATP + 2'-deoxyadenosine  (intracellular)
   Genes: NSE_0374

27. GTP:pyruvate 2-O-phosphotransferase, EC 2.7.1.40
   H(+) + pyruvate + GTP ⇌ H(+) + GDP(2-) + phosphoenolpyruvate  (intracellular)
   Genes: NSE_0560

28. ATP:GMP phosphotransferase, EC 2.7.4.8
   H(+) + GMP(3-) + ATP ⇌ GDP(2-) + ADP  (intracellular)
   Genes: NSE_0726

29. polyribonucleotide:phosphate guanylyltransferase, EC 2.7.7.8
   A 3'-phosphopolynucleotide + phosphate ⇌ GDP(2-) + A 3'-phosphopolynucleotide  (intracellular)
   Genes: NSE_0057

30. polyribonucleotide:phosphate adenylyltransferase, EC 2.7.7.8
   A 3'-phosphopolynucleotide + phosphate ⇌ A 3'-phosphopolynucleotide + ADP  (intracellular)
   Genes: NSE_0057

31. ATP:polynucleotide adenylyltransferase, EC 2.7.7.19, 2.7.7.48, 2.7.7.6
   ATP + A 3'-phosphopolynucleotide ⇌ diphosphate(3-) + A 3'-phosphopolynucleotide  (intracellular)
   Genes: NSE_0039 or NSE_0289 or NSE_0677 or NSE_0678

32. GTP:RNA guanylyltransferase (DNA-directed), EC 2.7.7.48, 2.7.7.6
   A 3'-phosphopolynucleotide + GTP ⇌ diphosphate(3-) + A 3'-phosphopolynucleotide  (intracellular)
   Genes: NSE_0039 or NSE_0289 or NSE_0677 or NSE_0678

33. ATP:GDP phosphotransferase, EC 2.7.4.6, 2.7.4.8
   H(+) + GTP + ADP ⇌ ATP + GDP(2-)  (intracellular)
   Genes: NSE_0560

34. Inosine 5'-monophosphate phosphohydrolase, EC 3.1.3.1, 3.1.3.31, 3.1.3.5
   inosine + phosphate ⇌ IMP(2-) + H2O  (intracellular)
   Genes: NSE_0374

35. IMP 1,2-hydrolase (decyclizing), EC 2.1.2.3, 3.5.4.10
   IMP(2-) + H2O ⇌ 5-formamido-1-(5-phospho-D-ribosyl)imidazole-4-carboxamide(2-)  (intracellular)
   Genes: NSE_0185

36. 10-Formyltetrahydrofolate:5'-phosphoribosyl-5-amino-4-imidazolecarboxamide formyltransferase, EC 2.1.2.3
   10-formyltetrahydrofolate(2-) + 5-amino-1-(5-phospho-D-ribosyl)imidazole-4-carboxamide(2-) ⇌ 5-formamido-1-(5-phospho-D-ribosyl)imidazole-4-carboxamide(2-) + (6S)-5,6,7,8-tetrahydrofolate  (intracellular)
   Genes: NSE_0185 or NSE_0474

37. 5-formaminoimidazole-4-carboxamide-1-beta-D-ribofuranosyl 5'-monophosphate synthetase, EC 6.3.4.-
   ATP + 5-amino-1-(5-phospho-D-ribosyl)imidazole-4-carboxamide(2-) + formate ⇌ 5-formamido-1-(5-phospho-D-ribosyl)imidazole-4-carboxamide(2-) + ADP + phosphate  (intracellular)
   Genes: NSE_0185

38. 10-Formyltetrahydrofolate:5'-phosphoribosylglycinamide formyltransferase, EC 2.1.2.2
   H(+) + N(2)-formyl-N(1)-(5-phospho-D-ribosyl)glycinamide(2-) + (6S)-5,6,7,8-tetrahydrofolate ⇌ 10-formyltetrahydrofolate(2-) + N(1)-(5-phospho-D-ribosyl)glycinamide(1-)  (intracellular)
   Genes: NSE_0474 or NSE_0185

39. 5-Phospho-D-ribosylamine:glycine ligase (ADP-forming), EC 6.3.4.13
   H(+) + N(1)-(5-phospho-D-ribosyl)glycinamide(1-) + ADP + phosphate ⇌ glycine + ATP + 5-phosphonato-D-ribosylaminium(1-)  (intracellular)
   Genes: NSE_0924

40. Xanthosine 5'-phosphate phosphohydrolase, EC 3.1.3.5
   H2O + 5'-xanthylate(2-) ⇌ xanthosine + phosphate  (intracellular)
   Genes: NSE_0374

41. Guanosine 5'-monophosphate phosphohydrolase, EC 3.1.3.1, 3.1.3.2, 3.1.3.25, 3.1.3.31, 3.1.3.5, 3.1.3.6, 3.6.1.11
   guanosine + phosphate ⇌ GMP(3-) + H2O  (intracellular)
   Genes: NSE_0374

42. 1-(5'-Phosphoribosyl)-5-amino-4-(N-succinocarboxamide)-imidazole AMP-lyase, EC 4.3.2.2
   (2S)-2-[5-amino-1-(5-O-phosphonato-beta-D-ribosyl)imidazole-4-carboxamido]succinate ⇌ 5-amino-1-(5-phospho-D-ribosyl)imidazole-4-carboxamide(2-) + fumarate(2-)  (intracellular)
   Genes: NSE_0059

43. 1-(5-Phosphoribosyl)-5-amino-4-carboxyimidazole:L-aspartate ligase (ADP-forming), EC 6.3.2.6
   H(+) + (2S)-2-[5-amino-1-(5-O-phosphonato-beta-D-ribosyl)imidazole-4-carboxamido]succinate + ADP + phosphate ⇌ ATP + L-aspartate(1-) + 5-amino-1-(5-phosphonato-D-ribosyl)imidazole-4-carboxylate  (intracellular)
   Genes: NSE_0852

44. 5-carboxyamino-1-(5-phospho-D-ribosyl)imidazole carboxymutase, EC 5.4.99.18
   5-amino-1-(5-phosphonato-D-ribosyl)imidazole-4-carboxylate ⇌ 5-carboxylatoamino-1-(5-O-phosphonato-D-ribosyl)imidazole(3-)  (intracellular)
   Genes: NSE_0235

45. ATP:ADP phosphatransferase, EC 2.4.2.12, 2.7.4.6, 3.6.4.10
   ATP + ADP ⇌ ATP + ADP  (intracellular)
   Genes: NSE_0560

46. ATP:AMP phosphotransferase, EC 2.7.4.3
   AMP + ATP ⇌ 2 ADP  (intracellular)
   Genes: NSE_0286

47. ATP:IDP phosphotransferase, EC 2.7.4.6
   H(+) + ATP + IDP ⇌ ITP(3-) + ADP  (intracellular)
   Genes: NSE_0560

48. ATP:dIDP phosphotransferase, EC 2.7.4.6
   dIDP + ATP ⇌ dITP + ADP  (intracellular)
   Genes: NSE_0560

49. ATP:adenosine 5'-phosphotransferase, EC 2.7.1.20, 2.7.1.74
   H(+) + AMP + ADP ⇌ adenosine + ATP  (intracellular)
   Genes: NSE_0374

50. Adenosine 5'-monophosphate phosphohydrolase, EC 3.1.3.1, 3.1.3.2, 3.1.3.31, 3.1.3.5, 3.1.3.6, 3.6.1.11, 3.6.1.5, 3.6.1.9
   adenosine + phosphate ⇌ AMP + H2O  (intracellular)
   Genes: NSE_0374

Genes: NSE_0816, NSE_0411, NSE_0520, NSE_0194, NSE_0924, NSE_0474, NSE_0185, NSE_0031, NSE_0059, NSE_0852, NSE_0057, NSE_0039, NSE_0289, NSE_0677, NSE_0678, NSE_0167, NSE_0170, NSE_0377, NSE_0470, NSE_0492, NSE_0644, NSE_0675, NSE_0560, NSE_0286, NSE_0225, NSE_0374, NSE_0525, NSE_0887, NSE_0726, NSE_0448, NSE_0812, NSE_0460, NSE_0965, NSE_0235